Carbohydrates and related molecules in an organism or community that the file does not name
Subsystem of SRR9275185.asm1 (Gibbons-Lab/2021_microbiome_course_data), a genome-scale metabolic model of an organism or community that the file does not name. It holds 9 reactions and 5 genes.
The model file names no subsystems; reactions are grouped by the subsystem or pathway that their identifiers have in BiGG, VMH, KEGG or MetaCyc, so a group may be only a fragment of its pathway.

reaction | equation | compartment | EC | gene rule | PMID
ALDD3: Aldehyde dehydrogenase  propanal  NAD | H2O + NAD+ + Propanal => 2 H+ + NADH + Propionate (n-C3:0) | cytosol | - | k141_39_168 | -
ALDD31_1: Aldehyde dehydrogenase  aminoacetaldehyde  NAD | Aminoacetaldehyde C2H5NO + H2O + NAD+ => Glycine + 2 H+ + NADH | cytosol | - | k141_39_168 | -
ALDD4x: Aldehyde dehydrogenase  methylmalonate semialdehyde  NAD | H2O + S Methylmalonate semialdehyde + NAD+ => 2 H+ + Methylmalonate + NADH | cytosol | - | k141_39_168 | -
ALDD6: Aldehyde dehydrogenase  hexanal  NAD | H2O + Hexanal + NAD+ => 2 H+ + Hexanoate (n-C6:0) + NADH | cytosol | 1.2.1.3, 1.2.1.36, 1.2.1.48, 1.2.1.5 | k141_39_168 | -
ARABRr: Arabinose reductase | L-Arabinose + H+ + NADPH <=> L Arabinitol + NADP+ | cytosol | 1.1.1.2, 1.1.1.21 | k141_55_183 | -
LAAF: Alpha N arabinofuranosidase | Alpha L Arabinan + 3 H2O => 3 L-Arabinose | extracellular space | - | k141_27_183 | -
MCA: Methyl cis aconitase | 2-Methylcitrate <=> Methylisocitrate | cytosol | - | - | -
MLTG6: Maltodextrin glucosidase  dextrin | Dextrin + 2 H2O => 2 D-Glucose | cytosol | - | k141_47_3 | -
TARTDC: Tartrate decarboxylase | H+ + L-tartrate => CO2 + (R)-Glycerate | cytosol | 4.1.1.73 | k141_54_20 | -